One subsystem of filtered-Reactions.tbl (DriesClose/Validation-PaRMMoSaHN), a genome-scale metabolic model of an organism or community that the file does not name: 21 reactions and 8 genes.

reaction | equation | compartment | EC | gene rule | PMID
Ethanol:NAD+ oxidoreductase | NAD + Ethanol <=> H+ + NADH + Acetaldehyde | cytosol | 1.1.1.1 | BPNJPA_00800 or BPNJPA_09015 | -
Glycerol:NAD+ oxidoreductase | NAD + Glycerol <=> H+ + NADH + D-Glyceraldehyde | cytosol | 1.1.1.1 | BPNJPA_00800 or BPNJPA_09015 or BPNJPA_10250 | -
L-Leucine:2-oxoglutarate aminotransferase | 2-Oxoglutarate + L-Leucine <=> L-Glutamate + 4MOP | cytosol | 2.6.1.42 | BPNJPA_04765 | -
L-Valine:2-oxoglutarate aminotransferase | 2-Oxoglutarate + L-Valine <=> L-Glutamate + 3-Methyl-2-oxobutanoate | cytosol | 2.6.1.42 | BPNJPA_04765 | -
L-Isoleucine:2-oxoglutarate aminotransferase | 2-Oxoglutarate + L-Isoleucine <=> L-Glutamate + 3MOP | cytosol | 2.6.1.42 | BPNJPA_04765 | -
(3S)-3-Methyl-2-oxopentanoate carboxy-lyase | H+ + 3MOP => CO2 + 2-Methylbutanal | cytosol | 4.1.1.72 | - | -
Retinol:NAD+ oxidoreductase | NAD + Retinol <=> H+ + NADH + Retinal | cytosol | 1.1.1.1 | BPNJPA_00800 or BPNJPA_09015 | -
Propane-1,3-diol:NAD+ 1-oxidoreductase | H+ + NADH + Propanal <=> NAD + Optal | cytosol | 1.1.1.1 | BPNJPA_00800 or BPNJPA_01710 or BPNJPA_01715 or BPNJPA_07535 or BPNJPA_09015 or BPNJPA_14555 | -
Phenylethylalcohol:NAD+ oxidoreductase | NAD + 2-phenylethanol <=> H+ + NADH + alpha-Tolualdehyde | cytosol | 1.1.1.1 | BPNJPA_00800 or BPNJPA_09015 | -
4-Hydroxyphenylethanol:NAD+ oxidoreductase | NAD + Tyrosol <=> H+ + NADH + 4-Hydroxyphenylacetaldehyde | cytosol | 1.1.1.1 | BPNJPA_00800 or BPNJPA_09015 | -
rxn03282 | NAD + 5beta-Cholestane-3alpha,7alpha,26-triol <=> H+ + NADH + 3alpha,7alpha-Dihydroxy-5beta-cholestan-26-al | cytosol | 1.1.1.1 | BPNJPA_00800 or BPNJPA_09015 | -
3,4-Dihydroxyphenylethyleneglycol:NAD+ oxidoreductase | NAD + 3,4-Dihydroxyphenylethyleneglycol <=> H+ + NADH + 3,4-Dihydroxymandelaldehyde | cytosol | 1.1.1.1 | BPNJPA_00800 or BPNJPA_09015 | -
3-Methylbutanol:NAD(P) oxidoreductase | NAD + Isoamyl alcohol <=> H+ + NADH + 3-Methylbutanal | cytosol | 1.1.1.1 | BPNJPA_00800 or BPNJPA_09015 | -
1-hydroxymethylnaphthalene:NAD+ oxidoreductase | NAD + 1-Naphthalenemethanol <=> H+ + NADH + 1-Naphthaldehyde | cytosol | 1.1.1.1 | BPNJPA_00800 or BPNJPA_09015 | -
(2-naphthyl)methanol:NAD+ oxidoreductase | NAD + (2-Naphthyl)methanol <=> H+ + NADH + 2-Naphthaldehyde | cytosol | 1.1.1.1 | BPNJPA_00800 or BPNJPA_09015 | -
Trichloroethanol:NAD+ oxidoreductase | H+ + NADH + Chloral hydrate => H2O + NAD + Trichloroethanol | cytosol | 1.1.1.1 | BPNJPA_00800 or BPNJPA_09015 | -
alcophosphamide:NAD+ oxidoreductase | H+ + NADH + Aldophosphamide <=> NAD + Alcophosphamide | cytosol | 1.1.1.1 | BPNJPA_00800 or BPNJPA_09015 | -
2-phenyl-1,3-propanediol monocarbamate:NAD+ oxidoreductase | NAD + 2-Phenyl-1,3-propanediol monocarbamate <=> H+ + NADH + 3-Carbamoyl-2-phenylpropionaldehyde | cytosol | 1.1.1.1 | BPNJPA_00800 or BPNJPA_09015 | -
4-hydroxy-5-phenyltetrahydro-1,3-oxazin-2-one:NAD+ oxidoreductase | NAD + 4-Hydroxy-5-phenyltetrahydro-1,3-oxazin-2-one <=> H+ + NADH + 5-Phenyl-1,3-oxazinane-2,4-dione | cytosol | 1.1.1.1 | BPNJPA_00800 or BPNJPA_09015 | -
trans-3-Chloro-2-propene-1-ol:NAD+ oxidoreductase | NAD + trans-3-Chloro-2-propene-1-ol <=> H+ + NADH + 3-Chloroallyl aldehyde | cytosol | 1.1.1.1 | BPNJPA_00800 or BPNJPA_09015 | -
cis-3-Chloro-2-propene-1-ol:NAD+ oxidoreductase | NAD + cis-3-Chloro-2-propene-1-ol <=> H+ + NADH + cis-3-Chloroallyl aldehyde | cytosol | 1.1.1.1 | BPNJPA_00800 or BPNJPA_09015 | -

Genes: BPNJPA_00800, BPNJPA_09015, BPNJPA_10250, BPNJPA_04765, BPNJPA_01710, BPNJPA_01715, BPNJPA_07535, BPNJPA_14555

Subsystem: L-leucine degradation III